One subsystem of Path2Models BMID000000141521, a genome-scale metabolic model of Bacillus subtilis subsp. spizizenii (strain TU-B-10): 1 reaction and 1 gene.
The model assigns no subsystems; reactions are grouped by the KEGG pathway of their KEGG reaction, so a group may be only a fragment of its pathway. Arrows are two-way because the pipeline did not curate directions.

- sedoheptulose 7-phosphate(2-) + 1-deoxy-1-imino-D-erythrose 4-phosphate ⇌ 3-amino-3-deoxy-D-fructose 6-phosphate + D-ribose 5-phosphate in the intracellular. sedoheptulose-7-phosphate:D-glyceraldehyde-3-phosphate glycolaldehydetransferase (EC 2.2.1.-, 2.2.1.1), encoded by tkt [GYO_2156]. KEGG R06590.

Subsystem: Biosynthesis of ansamycins